SRR9206441.asm1 (Gibbons-Lab/2021_microbiome_course_data): Amino Acid Metabolism
Organism: an organism or community that the file does not name
31 reactions and 20 genes.
The model file names no subsystems; reactions are grouped by the subsystem or pathway that their identifiers have in BiGG, VMH, KEGG or MetaCyc, so a group may be only a fragment of its pathway.

1. 2-Acetolactate methylmutase
   (S)-2-Acetolactate → 2-Oxo-3-hydroxyisovalerate  (cytosol)
   Genes: k141_1709_1

2. (R)-2,3-Dihydroxy-3-methylbutanoate:NADP+ oxidoreductase
   (R)-2,3-Dihydroxy-3-methylbutanoate + Nicotinamide adenine dinucleotide phosphate ⇌ 2-Oxo-3-hydroxyisovalerate + H+ + Nicotinamide adenine dinucleotide phosphate - reduced  (cytosol)
   Genes: k141_1709_1

3. 2 methylbutanal dehydrogenase acid forming
   2 methylbutyraldehyde + H2O + Nicotinamide adenine dinucleotide ⇌ 2 methyl butanoic acid + 2 H+ + Nicotinamide adenine dinucleotide - reduced  (cytosol)

4. 2 methylbutanoic acid transport H symport
   2 methyl butanoic acid [cytosol] + H+ [cytosol] ⇌ 2 methyl butanoic acid [extracellular space] + H+ [extracellular space]

5. Acetolactate synthase, EC 2.2.1.6
   (S)-2-Acetolactate + Thiamine diphosphate ⇌ Hydroxy ethyl Thiamin diphosphate + Pyruvate  (cytosol)
   Genes: k141_1124_3

6. O3-Acetyl-L-serine acetate-lyase (adding hydrogen sulfide)
   O-Acetyl-L-serine + Reduced thioredoxin + Thiosulfate → Acetate + L-Cysteine + Sulfite + Oxidized thioredoxin + H+  (cytosol)
   Genes: k141_701_3

7. Aspartate transaminase
   2-Oxoglutarate + L-Cysteine → L-Glutamate + Mercaptopyruvate  (cytosol)
   Genes: k141_590_2

8. L-alanine dehydrogenase, EC 1.4.1.1
   L-Alanine + H2O + Nicotinamide adenine dinucleotide → H+ + Nicotinamide adenine dinucleotide - reduced + Ammonium + Pyruvate  (cytosol)
   Genes: k141_2461_2

9. Aspartate-semialdehyde dehydrogenase
   4-Phospho-L-aspartate + Nicotinamide adenine dinucleotide phosphate - reduced + H+ ⇌ L-Aspartate 4-semialdehyde + Nicotinamide adenine dinucleotide phosphate + Phosphate  (cytosol)

10. Carboxyspermidine dehydrogenase, EC 1.5.1.43
   L-Aspartate 4-semialdehyde + H+ + Nicotinamide adenine dinucleotide phosphate - reduced + Putrescine → Carboxyspermidine + H2O + Nicotinamide adenine dinucleotide phosphate  (cytosol)
   Genes: k141_1276_2 or k141_1522_10

11. Carboxynorspermidine decarboxylase, EC 4.1.1.96
   Carboxyspermidine + H+ → CO2 + Spermidine  (cytosol)

12. Carbamoyl-phosphate synthase (glutamine-hydrolysing)
   2 ATP + L-Glutamine + H2O + Bicarbonate → 2 ADP + Carbamoyl phosphate + L-Glutamate + 2 H+ + Phosphate  (cytosol)
   Genes: k141_112_3 and k141_1723_2

13. 3-deoxy-D-arabino-heptulosonate 7-phosphate synthetase
   D-Erythrose 4-phosphate + H2O + Phosphoenolpyruvate → 2-Dehydro-3-deoxy-D-arabino-heptonate 7-phosphate + Phosphate  (cytosol)
   Genes: k141_397_5

14. Homocitrate synthase
   Acetyl-CoA + 2-Oxoglutarate + H2O + 2 H+ → Coenzyme A + 2 Hydroxybutane 1 2 4 tricarboxylate C7H7O7  (cytosol)
   Genes: k141_1335_2 or k141_151_1 or k141_376_1

15. 3-isopropylmalate dehydrogenase
   3-Carboxy-2-hydroxy-4-methylpentanoate + Nicotinamide adenine dinucleotide → (2S)-2-isopropyl-3-oxosuccinate + H+ + Nicotinamide adenine dinucleotide - reduced  (cytosol)
   Genes: k141_376_2

16. (2S)-2-isopropyl-3-oxosuccinate decarboxylation (spontaneous)
   (2S)-2-isopropyl-3-oxosuccinate + H+ → 4-Methyl-2-oxopentanoate + CO2  (cytosol)

17. L-Aspartate 2-oxoglutarate aminotransferase
   L-Arogenate + Oxaloacetate ⇌ L-Aspartate + Prephenate + H+  (cytosol)
   Genes: k141_630_2

18. Argininosuccinate synthase, reversible
   L-Aspartate + ATP + L-Citrulline → AMP + N(omega)-(L-Arginino)succinate + Diphosphate + H+  (cytosol)
   Genes: k141_2020_5

19. LL-diaminopimelate aminotransferase, EC 2.6.1.83
   LL-2,6-Diaminoheptanedioate + 2-Oxoglutarate → L-Glutamate + H2O + H+ + 2,3,4,5-Tetrahydrodipicolinate  (cytosol)
   Genes: k141_630_2

20. L-Histidinol NAD oxidoreductase
   L-Histidinol + Nicotinamide adenine dinucleotide → H+ + L-Histidinal + Nicotinamide adenine dinucleotide - reduced  (cytosol)
   Genes: k141_2111_3

21. L-Histidinal NAD oxidoreductase
   H2O + L-Histidinal + Nicotinamide adenine dinucleotide → 2 H+ + L-Histidine + Nicotinamide adenine dinucleotide - reduced  (cytosol)
   Genes: k141_2111_3

22. 2 oxobutanoyl coa phosphotransacetylation
   2-Methylbutanoyl-CoA + Phosphate → 2 methylbutanoyl p + Coenzyme A  (cytosol)
   Genes: k141_353_1

23. 2 methylbutanoyl p acyl kinase
   2 methylbutanoyl p + ADP → 2 methyl butanoic acid + ATP  (cytosol)
   Genes: k141_2286_2

24. Isovaleryl coa phosphotransacetylation
   Isovaleryl-CoA + Phosphate → Coenzyme A + Isovaleryl phosphate  (cytosol)
   Genes: k141_353_1

25. Isovaleryl p acyl kinase
   ADP + Isovaleryl phosphate → 3 methylbutanoic acid + ATP  (cytosol)
   Genes: k141_2286_2

26. Isobutyryl phosphotransacetylase
   Isobutyryl-CoA + Phosphate → Coenzyme A + Isobutyryl phosphate  (cytosol)
   Genes: k141_353_1

27. Isobutyryl p acyl kinase
   ADP + Isobutyryl phosphate → 2 methylpropanoic acid + ATP  (cytosol)
   Genes: k141_2286_2

28. 2 methylpropanoic acid transport H symport
   2 methylpropanoic acid [cytosol] + H+ [cytosol] ⇌ 2 methylpropanoic acid [extracellular space] + H+ [extracellular space]

29. Phospho-threonine phosphatase
   H2O + L-Threonine O-3-phosphate ⇌ Phosphate + L-Threonine  (cytosol)

30. Shikimate kinase
   ATP + Shikimate → ADP + Shikimate 5-phosphate + H+  (cytosol)
   Genes: k141_2105_1

31. Phosphoserine:homoserine phosphotransferase
   L-Homoserine + O-Phospho-L-serine → O-Phospho-L-homoserine + L-Serine  (cytosol)